One subsystem of AGORA2 Escherichia coli STEC H 1 8, a genome-scale metabolic model of Escherichia coli STEC H 1 8, version 2.01: 13 reactions and 12 genes.

reaction | equation | compartment | EC | gene rule | PMID
adenylsuccinate lyase | N6-(1,2-Dicarboxyethyl)-AMP <-> AMP + Fumarate | cytosol | 4.3.2.2 | ECSTECH18_RS02250 | -
adenylosuccinate lyase | (S)-2-[5-Amino-1-(5-phospho-D-ribosyl)imidazole-4-carboxamido]succinate <-> 5-Amino-1-(5-Phospho-D-ribosyl)imidazole-4-carboxamide + Fumarate | cytosol | 4.3.2.2 | ECSTECH18_RS02250 | -
Phosphoribosylaminoimidazolecarboxamide Formyltransferase | 10-Formyltetrahydrofolate + 5-Amino-1-(5-Phospho-D-ribosyl)imidazole-4-carboxamide <-> 5-Formamido-1-(5-phospho-D-ribosyl)imidazole-4-carboxamide + 5,6,7,8-Tetrahydrofolate | cytosol | 2.1.2.3 | 754088.3.4820_12.peg | -
IMP Cyclohydrolase | H2O + IMP <-> 5-Formamido-1-(5-phospho-D-ribosyl)imidazole-4-carboxamide | cytosol | 2.1.2.3, 3.5.4.10 | 754088.3.4820_12.peg | -
Glutamine Phosphoribosyldiphosphate Amidotransferase | L-glutamine + H2O + 5-Phospho-alpha-D-ribose 1-diphosphate -> L-glutamate + Diphosphate + 5-Phospho-beta-D-ribosylamine | cytosol | 2.4.2.14 | 754088.3.2861.peg | -
phosphoribosylglycinamide synthetase | ATP + Glycine + 5-Phospho-beta-D-ribosylamine -> ADP + N1-(5-Phospho-D-ribosyl)glycinamide + H+ + phosphate | cytosol | 6.3.4.13 | 754088.3.4819.peg | -
phosphoribosylglycinamide formyltransferase, irreversible | 10-Formyltetrahydrofolate + N1-(5-Phospho-D-ribosyl)glycinamide -> N2-Formyl-N1-(5-phospho-D-ribosyl)glycinamide + H+ + 5,6,7,8-Tetrahydrofolate | cytosol | 2.1.2.2 | 754088.3.2316_4.peg or 754088.3.3111_3.peg | -
Phosphoribosylformylglycinamidine Synthase | ATP + N2-Formyl-N1-(5-phospho-D-ribosyl)glycinamide + L-glutamine + H2O -> ADP + 2-(Formamido)-N1-(5-phospho-D-ribosyl)acetamidine + L-glutamate + H+ + phosphate | cytosol | 6.3.5.3 | 754088.3.3174_5_6.peg or 754088.3.3174_5_6.peg | -
phosphoribosylaminoimidazole synthase | ATP + 2-(Formamido)-N1-(5-phospho-D-ribosyl)acetamidine -> ADP + 5-amino-1-(5-phospho-D-ribosyl)imidazole + 2 H+ + phosphate | cytosol | 6.3.3.1 | 754088.3.3110_8.peg | -
Phosphoribosylaminoimidazole carboxylase | 5-amino-1-(5-phospho-D-ribosyl)imidazole + ATP + Bicarbonate -> 5-amino-1-(5-phospho-D-ribosyl)imidazole-4-carboxylate + ADP + H+ + phosphate | cytosol | 4.1.1.21 | 754088.3.524_9.peg | -
phosphoribosylaminoimidazolesuccinocarboxamide synthase | 5-amino-1-(5-phospho-D-ribosyl)imidazole-4-carboxylate + L-aspartate + ATP -> (S)-2-[5-Amino-1-(5-phospho-D-ribosyl)imidazole-4-carboxamido]succinate + ADP + H+ + phosphate | cytosol | 6.3.2.6 | 754088.3.3082_10.peg | -
GAR transformylase-T | ATP + Formate + N1-(5-Phospho-D-ribosyl)glycinamide -> ADP + N2-Formyl-N1-(5-phospho-D-ribosyl)glycinamide + H+ + phosphate | cytosol | 2.1.2.- | ECSTECH18_RS21240 | -
Insosine Kinase | ATP + Inosine -> ADP + H+ + IMP | cytosol | 2.7.1.73 | ECSTECH18_RS11275 | -

Genes: ECSTECH18_RS02250, 754088.3.4820_12.peg, 754088.3.524_9.peg, 754088.3.2316_4.peg, 754088.3.3111_3.peg, ECSTECH18_RS21240, 754088.3.2861.peg, ECSTECH18_RS11275, 754088.3.4819.peg, 754088.3.3110_8.peg, 754088.3.3082_10.peg, 754088.3.3174_5_6.peg

Subsystem: Purine synthesis